NT5037 (franciscozorrilla/melanie_screen_GEMs): Butanoate metabolism
Organism: an organism or community that the file does not name
4 reactions and 3 genes.
The model file names no subsystems; reactions are grouped by the subsystem or pathway that their identifiers have in BiGG, VMH, KEGG or MetaCyc, so a group may be only a fragment of its pathway.

1. R R  butanediol dehydrogenase, EC 1.1.1.4
   NAD+ + R R 2 3 Butanediol <=> H+ + NADH + R Acetoin  (cytosol)
   Genes: NC_014376_1_2062

2. Butyrate kinase, EC 2.7.2.7
   ATP + Butyrate (n-C4:0) => ADP + Butanoyl phosphate  (cytosol)

3. Phosphate butyryltransferase, EC 2.3.1.19
   Butanoyl-CoA + Phosphate <=> CoA + Butanoyl phosphate  (cytosol)
   Genes: NC_014376_1_1846

4. HCO3 equilibration reaction, EC 4.2.1.1
   CO2 + H2O <=> H+ + Bicarbonate  (cytosol)
   Genes: NC_014376_1_2603 (can also be spontaneous)

Genes: NC_014376_1_2062, NC_014376_1_2603, NC_014376_1_1846